ecModel (SysBioChalmers/EnzymeConstrained_humanModels): Fatty acid oxidation (part 6 of 7)
Organism: Homo sapiens
973 reactions and 57 genes.

- H+ [endoplasmic reticulum] + NADPH [endoplasmic reticulum] + eicosa-(2E,8Z,11Z,14Z,17Z)-pentaenoyl-CoA [endoplasmic reticulum] + 3.8052e-06 prot_Q9BW60 [extracellular] => (8Z,11Z,14Z,17Z)-eicosatetraenoyl-CoA [endoplasmic reticulum] + NADP+ [endoplasmic reticulum]. RE3106R (No1), encoded by ELOVL1.
- (8Z,11Z,14Z,17Z)-eicosatetraenoyl-CoA + H+ + malonyl-CoA => pmet_RE3170R in the endoplasmic reticulum. RE3170R (arm), encoded by ELOVL5 or ELOVL1 or ELOVL6 or ELOVL2.
- 0.00010288 prot_Q9NYP7 [extracellular] + pmet_RE3170R [endoplasmic reticulum] => CO2 [endoplasmic reticulum] + CoA [endoplasmic reticulum] + 3-oxo-docosa-10,13,16,19-all-cis-tetraenoyl-CoA [endoplasmic reticulum]. RE3170R (No1), encoded by ELOVL5.
- H+ [endoplasmic reticulum] + NADPH [endoplasmic reticulum] + 3-oxo-docosa-10,13,16,19-all-cis-tetraenoyl-CoA [endoplasmic reticulum] + 3.8052e-06 prot_Q9BW60 [extracellular] => NADP+ [endoplasmic reticulum] + 3(S)-hydroxy-docosa-10,13,16,19-all-cis-tetraenoyl-CoA [endoplasmic reticulum]. RE3171R (No1), encoded by ELOVL1.
- 3(S)-hydroxy-docosa-10,13,16,19-all-cis-tetraenoyl-CoA [endoplasmic reticulum] + 1.4172e-07 prot_Q9BW60 [extracellular] => H2O [endoplasmic reticulum] + trans,cis,cis,cis,cis-2,10,13,16,19-docosapentaenoyl-CoA [endoplasmic reticulum]. RE3172R (No1), encoded by ELOVL1.
- H+ [endoplasmic reticulum] + NADPH [endoplasmic reticulum] + trans,cis,cis,cis,cis-2,10,13,16,19-docosapentaenoyl-CoA [endoplasmic reticulum] + 3.8052e-06 prot_Q9BW60 [extracellular] => 10,13,16,19-docosatetraenoyl-CoA [endoplasmic reticulum] + NADP+ [endoplasmic reticulum]. RE3169R (No1), encoded by ELOVL1.
- 10,13,16,19-docosatetraenoyl-CoA + H+ + malonyl-CoA => pmet_RE3174R in the endoplasmic reticulum. RE3174R (arm), encoded by ELOVL5 or ELOVL1 or ELOVL6 or ELOVL2.
- 0.00010288 prot_Q9NYP7 [extracellular] + pmet_RE3174R [endoplasmic reticulum] => CO2 [endoplasmic reticulum] + CoA [endoplasmic reticulum] + 3-oxo-tetracosa-12,15,18,21-all-cis-tetraenoyl-CoA [endoplasmic reticulum]. RE3174R (No1), encoded by ELOVL5.
- H+ [endoplasmic reticulum] + NADPH [endoplasmic reticulum] + 3-oxo-tetracosa-12,15,18,21-all-cis-tetraenoyl-CoA [endoplasmic reticulum] + 3.8052e-06 prot_Q9BW60 [extracellular] => NADP+ [endoplasmic reticulum] + 3(S)-hydroxy-tetracosa-12,15,18,21-all-cis-tetraenoyl-CoA [endoplasmic reticulum]. RE3175R (No1), encoded by ELOVL1.
- 3(S)-hydroxy-tetracosa-12,15,18,21-all-cis-tetraenoyl-CoA [endoplasmic reticulum] + 1.4172e-07 prot_Q9BW60 [extracellular] => H2O [endoplasmic reticulum] + trans,cis,cis,cis,cis-2,12,15,18,21-tetracosapentaenoyl-CoA [endoplasmic reticulum]. RE3176R (No1), encoded by ELOVL1.
- H+ [endoplasmic reticulum] + NADPH [endoplasmic reticulum] + trans,cis,cis,cis,cis-2,12,15,18,21-tetracosapentaenoyl-CoA [endoplasmic reticulum] + 3.8052e-06 prot_Q9BW60 [extracellular] => 12,15,18,21-tetracosatetraenoyl-CoA [endoplasmic reticulum] + NADP+ [endoplasmic reticulum]. RE3173R (No1), encoded by ELOVL1.
- 12,15,18,21-tetracosatetraenoyl-CoA [endoplasmic reticulum] + NADP+ [endoplasmic reticulum] + 1.4172e-07 prot_Q9BW60 [extracellular] => H+ [endoplasmic reticulum] + NADPH [endoplasmic reticulum] + trans,cis,cis,cis,cis-2,12,15,18,21-tetracosapentaenoyl-CoA [endoplasmic reticulum]. RE3173R (reversible) (No1), encoded by ELOVL1.
- H2O [endoplasmic reticulum] + trans,cis,cis,cis,cis-2,12,15,18,21-tetracosapentaenoyl-CoA [endoplasmic reticulum] + 1.4172e-07 prot_Q9BW60 [extracellular] => 3(S)-hydroxy-tetracosa-12,15,18,21-all-cis-tetraenoyl-CoA [endoplasmic reticulum]. RE3176R (reversible) (No1), encoded by ELOVL1.
- NADP+ [endoplasmic reticulum] + 3(S)-hydroxy-tetracosa-12,15,18,21-all-cis-tetraenoyl-CoA [endoplasmic reticulum] + 1.4172e-07 prot_Q9BW60 [extracellular] => H+ [endoplasmic reticulum] + NADPH [endoplasmic reticulum] + 3-oxo-tetracosa-12,15,18,21-all-cis-tetraenoyl-CoA [endoplasmic reticulum]. RE3175R (reversible) (No1), encoded by ELOVL1.
- 0.00010288 prot_Q9BW60 [extracellular] + pmet_RE3174R [endoplasmic reticulum] => CO2 [endoplasmic reticulum] + CoA [endoplasmic reticulum] + 3-oxo-tetracosa-12,15,18,21-all-cis-tetraenoyl-CoA [endoplasmic reticulum]. RE3174R (No2), encoded by ELOVL1.
- 0.00010288 prot_Q9H5J4 [extracellular] + pmet_RE3174R [endoplasmic reticulum] => CO2 [endoplasmic reticulum] + CoA [endoplasmic reticulum] + 3-oxo-tetracosa-12,15,18,21-all-cis-tetraenoyl-CoA [endoplasmic reticulum]. RE3174R (No3), encoded by ELOVL6.
- 0.00010288 prot_Q9NXB9 [extracellular] + pmet_RE3174R [endoplasmic reticulum] => CO2 [endoplasmic reticulum] + CoA [endoplasmic reticulum] + 3-oxo-tetracosa-12,15,18,21-all-cis-tetraenoyl-CoA [endoplasmic reticulum]. RE3174R (No4), encoded by ELOVL2.
- 10,13,16,19-docosatetraenoyl-CoA [endoplasmic reticulum] + NADP+ [endoplasmic reticulum] + 1.4172e-07 prot_Q9BW60 [extracellular] => H+ [endoplasmic reticulum] + NADPH [endoplasmic reticulum] + trans,cis,cis,cis,cis-2,10,13,16,19-docosapentaenoyl-CoA [endoplasmic reticulum]. RE3169R (reversible) (No1), encoded by ELOVL1.
- H2O [endoplasmic reticulum] + trans,cis,cis,cis,cis-2,10,13,16,19-docosapentaenoyl-CoA [endoplasmic reticulum] + 1.4172e-07 prot_Q9BW60 [extracellular] => 3(S)-hydroxy-docosa-10,13,16,19-all-cis-tetraenoyl-CoA [endoplasmic reticulum]. RE3172R (reversible) (No1), encoded by ELOVL1.
- NADP+ [endoplasmic reticulum] + 3(S)-hydroxy-docosa-10,13,16,19-all-cis-tetraenoyl-CoA [endoplasmic reticulum] + 1.4172e-07 prot_Q9BW60 [extracellular] => H+ [endoplasmic reticulum] + NADPH [endoplasmic reticulum] + 3-oxo-docosa-10,13,16,19-all-cis-tetraenoyl-CoA [endoplasmic reticulum]. RE3171R (reversible) (No1), encoded by ELOVL1.
- 0.00010288 prot_Q9BW60 [extracellular] + pmet_RE3170R [endoplasmic reticulum] => CO2 [endoplasmic reticulum] + CoA [endoplasmic reticulum] + 3-oxo-docosa-10,13,16,19-all-cis-tetraenoyl-CoA [endoplasmic reticulum]. RE3170R (No2), encoded by ELOVL1.
- 0.00010288 prot_Q9H5J4 [extracellular] + pmet_RE3170R [endoplasmic reticulum] => CO2 [endoplasmic reticulum] + CoA [endoplasmic reticulum] + 3-oxo-docosa-10,13,16,19-all-cis-tetraenoyl-CoA [endoplasmic reticulum]. RE3170R (No3), encoded by ELOVL6.
- 0.00010288 prot_Q9NXB9 [extracellular] + pmet_RE3170R [endoplasmic reticulum] => CO2 [endoplasmic reticulum] + CoA [endoplasmic reticulum] + 3-oxo-docosa-10,13,16,19-all-cis-tetraenoyl-CoA [endoplasmic reticulum]. RE3170R (No4), encoded by ELOVL2.
- (8Z,11Z,14Z,17Z)-eicosatetraenoyl-CoA [endoplasmic reticulum] + NADP+ [endoplasmic reticulum] + 1.4172e-07 prot_Q9BW60 [extracellular] => H+ [endoplasmic reticulum] + NADPH [endoplasmic reticulum] + eicosa-(2E,8Z,11Z,14Z,17Z)-pentaenoyl-CoA [endoplasmic reticulum]. RE3106R (reversible) (No1), encoded by ELOVL1.
- H2O [endoplasmic reticulum] + eicosa-(2E,8Z,11Z,14Z,17Z)-pentaenoyl-CoA [endoplasmic reticulum] + 1.4172e-07 prot_Q9BW60 [extracellular] => 3(S)-hydroxy-all-cis-8,11,14,17-eicosatetraenoyl-CoA [endoplasmic reticulum]. RE3113R (reversible) (No1), encoded by ELOVL1.
- NADP+ [endoplasmic reticulum] + 3(S)-hydroxy-all-cis-8,11,14,17-eicosatetraenoyl-CoA [endoplasmic reticulum] + 1.4172e-07 prot_Q9BW60 [extracellular] => H+ [endoplasmic reticulum] + NADPH [endoplasmic reticulum] + 3-keto-eicosa-8,11,14,17-all-cis-tetraenoyl-CoA [endoplasmic reticulum]. RE3112R (reversible) (No1), encoded by ELOVL1.
- 0.00010288 prot_Q9BW60 [extracellular] + pmet_RE3110R [endoplasmic reticulum] => CO2 [endoplasmic reticulum] + CoA [endoplasmic reticulum] + 3-keto-eicosa-8,11,14,17-all-cis-tetraenoyl-CoA [endoplasmic reticulum]. RE3110R (No2), encoded by ELOVL1.
- 0.00010288 prot_Q9H5J4 [extracellular] + pmet_RE3110R [endoplasmic reticulum] => CO2 [endoplasmic reticulum] + CoA [endoplasmic reticulum] + 3-keto-eicosa-8,11,14,17-all-cis-tetraenoyl-CoA [endoplasmic reticulum]. RE3110R (No3), encoded by ELOVL6.
- 0.00010288 prot_Q9NXB9 [extracellular] + pmet_RE3110R [endoplasmic reticulum] => CO2 [endoplasmic reticulum] + CoA [endoplasmic reticulum] + 3-keto-eicosa-8,11,14,17-all-cis-tetraenoyl-CoA [endoplasmic reticulum]. RE3110R (No4), encoded by ELOVL2.
- (5Z,8Z,11Z,14Z,17Z)-eicosapentaenoyl-CoA + H+ + malonyl-CoA => pmet_RE3120R in the endoplasmic reticulum. RE3120R (arm), encoded by ELOVL5 or ELOVL1 or ELOVL6 or ELOVL2.
- 0.00010288 prot_Q9NYP7 [extracellular] + pmet_RE3120R [endoplasmic reticulum] => CO2 [endoplasmic reticulum] + CoA [endoplasmic reticulum] + 3-oxo-docosa-7,10,13,16,19-all-cis-pentaenoyl-CoA [endoplasmic reticulum]. RE3120R (No1), encoded by ELOVL5.
- H+ [endoplasmic reticulum] + NADPH [endoplasmic reticulum] + 3-oxo-docosa-7,10,13,16,19-all-cis-pentaenoyl-CoA [endoplasmic reticulum] + 3.8052e-06 prot_Q9BW60 [extracellular] => NADP+ [endoplasmic reticulum] + 3(S)-hydroxy-docosa-7,10,13,16,19-all-cis-pentaenoyl-CoA [endoplasmic reticulum]. RE3121R (No1), encoded by ELOVL1.
- 3(S)-hydroxy-docosa-7,10,13,16,19-all-cis-pentaenoyl-CoA [endoplasmic reticulum] + 1.4172e-07 prot_Q9BW60 [extracellular] => H2O [endoplasmic reticulum] + 2-trans-7,10,13,16,19-all-cis-docosahexaenoyl-CoA [endoplasmic reticulum]. RE3122R (No1), encoded by ELOVL1.
- H+ [endoplasmic reticulum] + NADPH [endoplasmic reticulum] + 2-trans-7,10,13,16,19-all-cis-docosahexaenoyl-CoA [endoplasmic reticulum] + 3.8052e-06 prot_Q9BW60 [extracellular] => (7Z,10Z,13Z,16Z,19Z)-docosapentaenoyl-CoA [endoplasmic reticulum] + NADP+ [endoplasmic reticulum]. RE3119R (No1), encoded by ELOVL1.
- (7Z,10Z,13Z,16Z,19Z)-docosapentaenoyl-CoA [endoplasmic reticulum] + NADP+ [endoplasmic reticulum] + 1.4172e-07 prot_Q9BW60 [extracellular] => H+ [endoplasmic reticulum] + NADPH [endoplasmic reticulum] + 2-trans-7,10,13,16,19-all-cis-docosahexaenoyl-CoA [endoplasmic reticulum]. RE3119R (reversible) (No1), encoded by ELOVL1.
- H2O [endoplasmic reticulum] + 2-trans-7,10,13,16,19-all-cis-docosahexaenoyl-CoA [endoplasmic reticulum] + 1.4172e-07 prot_Q9BW60 [extracellular] => 3(S)-hydroxy-docosa-7,10,13,16,19-all-cis-pentaenoyl-CoA [endoplasmic reticulum]. RE3122R (reversible) (No1), encoded by ELOVL1.
- NADP+ [endoplasmic reticulum] + 3(S)-hydroxy-docosa-7,10,13,16,19-all-cis-pentaenoyl-CoA [endoplasmic reticulum] + 1.4172e-07 prot_Q9BW60 [extracellular] => H+ [endoplasmic reticulum] + NADPH [endoplasmic reticulum] + 3-oxo-docosa-7,10,13,16,19-all-cis-pentaenoyl-CoA [endoplasmic reticulum]. RE3121R (reversible) (No1), encoded by ELOVL1.
- 0.00010288 prot_Q9BW60 [extracellular] + pmet_RE3120R [endoplasmic reticulum] => CO2 [endoplasmic reticulum] + CoA [endoplasmic reticulum] + 3-oxo-docosa-7,10,13,16,19-all-cis-pentaenoyl-CoA [endoplasmic reticulum]. RE3120R (No2), encoded by ELOVL1.
- 0.00010288 prot_Q9H5J4 [extracellular] + pmet_RE3120R [endoplasmic reticulum] => CO2 [endoplasmic reticulum] + CoA [endoplasmic reticulum] + 3-oxo-docosa-7,10,13,16,19-all-cis-pentaenoyl-CoA [endoplasmic reticulum]. RE3120R (No3), encoded by ELOVL6.
- 0.00010288 prot_Q9NXB9 [extracellular] + pmet_RE3120R [endoplasmic reticulum] => CO2 [endoplasmic reticulum] + CoA [endoplasmic reticulum] + 3-oxo-docosa-7,10,13,16,19-all-cis-pentaenoyl-CoA [endoplasmic reticulum]. RE3120R (No4), encoded by ELOVL2.
- H+ + linoleoyl-CoA + malonyl-CoA => pmet_RE3161R in the endoplasmic reticulum. RE3161R (arm), encoded by ELOVL5 or ELOVL1 or ELOVL6 or ELOVL2.
- 0.00010288 prot_Q9NYP7 [extracellular] + pmet_RE3161R [endoplasmic reticulum] => CO2 [endoplasmic reticulum] + CoA [endoplasmic reticulum] + 3-oxoeicosa-cis,cis-11,14-dienoyl-CoA [endoplasmic reticulum]. RE3161R (No1), encoded by ELOVL5.
- H+ [endoplasmic reticulum] + NADPH [endoplasmic reticulum] + 3-oxoeicosa-cis,cis-11,14-dienoyl-CoA [endoplasmic reticulum] + 3.8052e-06 prot_Q9BW60 [extracellular] => NADP+ [endoplasmic reticulum] + (3S)-hydroxy-eicosa-cis,cis-11,14-dienoyl-CoA [endoplasmic reticulum]. RE3162R (No1), encoded by ELOVL1.
- (3S)-hydroxy-eicosa-cis,cis-11,14-dienoyl-CoA [endoplasmic reticulum] + 1.4172e-07 prot_Q9BW60 [extracellular] => H2O [endoplasmic reticulum] + trans,cis,cis-2,11,14-eicosatrienoyl-CoA [endoplasmic reticulum]. RE3163R (No1), encoded by ELOVL1.
- H+ [endoplasmic reticulum] + NADPH [endoplasmic reticulum] + trans,cis,cis-2,11,14-eicosatrienoyl-CoA [endoplasmic reticulum] + 3.8052e-06 prot_Q9BW60 [extracellular] => (11Z,14Z)-eicosadienoyl-CoA [endoplasmic reticulum] + NADP+ [endoplasmic reticulum]. RE3164R (No1), encoded by ELOVL1.
- (11Z,14Z)-eicosadienoyl-CoA [endoplasmic reticulum] + NADP+ [endoplasmic reticulum] + 1.4172e-07 prot_Q9BW60 [extracellular] => H+ [endoplasmic reticulum] + NADPH [endoplasmic reticulum] + trans,cis,cis-2,11,14-eicosatrienoyl-CoA [endoplasmic reticulum]. RE3164R (reversible) (No1), encoded by ELOVL1.
- H2O [endoplasmic reticulum] + trans,cis,cis-2,11,14-eicosatrienoyl-CoA [endoplasmic reticulum] + 1.4172e-07 prot_Q9BW60 [extracellular] => (3S)-hydroxy-eicosa-cis,cis-11,14-dienoyl-CoA [endoplasmic reticulum]. RE3163R (reversible) (No1), encoded by ELOVL1.
- NADP+ [endoplasmic reticulum] + (3S)-hydroxy-eicosa-cis,cis-11,14-dienoyl-CoA [endoplasmic reticulum] + 1.4172e-07 prot_Q9BW60 [extracellular] => H+ [endoplasmic reticulum] + NADPH [endoplasmic reticulum] + 3-oxoeicosa-cis,cis-11,14-dienoyl-CoA [endoplasmic reticulum]. RE3162R (reversible) (No1), encoded by ELOVL1.
- 0.00010288 prot_Q9BW60 [extracellular] + pmet_RE3161R [endoplasmic reticulum] => CO2 [endoplasmic reticulum] + CoA [endoplasmic reticulum] + 3-oxoeicosa-cis,cis-11,14-dienoyl-CoA [endoplasmic reticulum]. RE3161R (No2), encoded by ELOVL1.
- 0.00010288 prot_Q9H5J4 [extracellular] + pmet_RE3161R [endoplasmic reticulum] => CO2 [endoplasmic reticulum] + CoA [endoplasmic reticulum] + 3-oxoeicosa-cis,cis-11,14-dienoyl-CoA [endoplasmic reticulum]. RE3161R (No3), encoded by ELOVL6.
- 0.00010288 prot_Q9NXB9 [extracellular] + pmet_RE3161R [endoplasmic reticulum] => CO2 [endoplasmic reticulum] + CoA [endoplasmic reticulum] + 3-oxoeicosa-cis,cis-11,14-dienoyl-CoA [endoplasmic reticulum]. RE3161R (No4), encoded by ELOVL2.
- dihomo-gamma-linolenoyl-CoA + H+ + malonyl-CoA => pmet_RE3165R in the endoplasmic reticulum. RE3165R (arm), encoded by ELOVL5 or ELOVL1 or ELOVL6 or ELOVL2.
- 0.00010288 prot_Q9NYP7 [extracellular] + pmet_RE3165R [endoplasmic reticulum] => CO2 [endoplasmic reticulum] + CoA [endoplasmic reticulum] + 3-oxo-docosa-cis,cis,cis-10,13,16-trienoyl-CoA [endoplasmic reticulum]. RE3165R (No1), encoded by ELOVL5.
- H+ [endoplasmic reticulum] + NADPH [endoplasmic reticulum] + 3-oxo-docosa-cis,cis,cis-10,13,16-trienoyl-CoA [endoplasmic reticulum] + 3.8052e-06 prot_Q9BW60 [extracellular] => NADP+ [endoplasmic reticulum] + 3(S)-hydroxy-10,13,16-all-cis-docosatrienoyl-CoA [endoplasmic reticulum]. RE3166R (No1), encoded by ELOVL1.
- 3(S)-hydroxy-10,13,16-all-cis-docosatrienoyl-CoA [endoplasmic reticulum] + 1.4172e-07 prot_Q9BW60 [extracellular] => H2O [endoplasmic reticulum] + trans,cis,cis,cis-2,10,13,16-docosatetraenoyl-CoA [endoplasmic reticulum]. RE3167R (No1), encoded by ELOVL1.
- H+ [endoplasmic reticulum] + NADPH [endoplasmic reticulum] + trans,cis,cis,cis-2,10,13,16-docosatetraenoyl-CoA [endoplasmic reticulum] + 3.8052e-06 prot_Q9BW60 [extracellular] => 10,13,16-docosatrienoyl-CoA [endoplasmic reticulum] + NADP+ [endoplasmic reticulum]. RE3168R (No1), encoded by ELOVL1.
- 10,13,16-docosatrienoyl-CoA [endoplasmic reticulum] + NADP+ [endoplasmic reticulum] + 1.4172e-07 prot_Q9BW60 [extracellular] => H+ [endoplasmic reticulum] + NADPH [endoplasmic reticulum] + trans,cis,cis,cis-2,10,13,16-docosatetraenoyl-CoA [endoplasmic reticulum]. RE3168R (reversible) (No1), encoded by ELOVL1.
- H2O [endoplasmic reticulum] + trans,cis,cis,cis-2,10,13,16-docosatetraenoyl-CoA [endoplasmic reticulum] + 1.4172e-07 prot_Q9BW60 [extracellular] => 3(S)-hydroxy-10,13,16-all-cis-docosatrienoyl-CoA [endoplasmic reticulum]. RE3167R (reversible) (No1), encoded by ELOVL1.
- NADP+ [endoplasmic reticulum] + 3(S)-hydroxy-10,13,16-all-cis-docosatrienoyl-CoA [endoplasmic reticulum] + 1.4172e-07 prot_Q9BW60 [extracellular] => H+ [endoplasmic reticulum] + NADPH [endoplasmic reticulum] + 3-oxo-docosa-cis,cis,cis-10,13,16-trienoyl-CoA [endoplasmic reticulum]. RE3166R (reversible) (No1), encoded by ELOVL1.
- 0.00010288 prot_Q9BW60 [extracellular] + pmet_RE3165R [endoplasmic reticulum] => CO2 [endoplasmic reticulum] + CoA [endoplasmic reticulum] + 3-oxo-docosa-cis,cis,cis-10,13,16-trienoyl-CoA [endoplasmic reticulum]. RE3165R (No2), encoded by ELOVL1.
- 0.00010288 prot_Q9H5J4 [extracellular] + pmet_RE3165R [endoplasmic reticulum] => CO2 [endoplasmic reticulum] + CoA [endoplasmic reticulum] + 3-oxo-docosa-cis,cis,cis-10,13,16-trienoyl-CoA [endoplasmic reticulum]. RE3165R (No3), encoded by ELOVL6.
- 0.00010288 prot_Q9NXB9 [extracellular] + pmet_RE3165R [endoplasmic reticulum] => CO2 [endoplasmic reticulum] + CoA [endoplasmic reticulum] + 3-oxo-docosa-cis,cis,cis-10,13,16-trienoyl-CoA [endoplasmic reticulum]. RE3165R (No4), encoded by ELOVL2.
- ATP [cytosol] + cis-erucic acid [extracellular] + CoA [cytosol] => pmet_DOCO13EFATP [cytosol]. Absorption Or Uptake of 13-Docosenoic Acid into Cells (arm), encoded by SLC27A5 or SLC27A1 or SLC27A2 or SLC27A4.
- 0.00017815 prot_Q9Y2P5 [extracellular] + pmet_DOCO13EFATP [cytosol] => AMP [cytosol] + PPi [cytosol] + 13-Docosenoyl Coenzyme A [cytosol]. Absorption Or Uptake of 13-Docosenoic Acid into Cells (No1), encoded by SLC27A5.
- 4.6296e-05 prot_Q6PCB7 [extracellular] + pmet_DOCO13EFATP [cytosol] => AMP [cytosol] + PPi [cytosol] + 13-Docosenoyl Coenzyme A [cytosol]. Absorption Or Uptake of 13-Docosenoic Acid into Cells (No2), encoded by SLC27A1.
- 0.0095785 prot_O14975 [extracellular] + pmet_DOCO13EFATP [cytosol] => AMP [cytosol] + PPi [cytosol] + 13-Docosenoyl Coenzyme A [cytosol]. Absorption Or Uptake of 13-Docosenoic Acid into Cells (No3), encoded by SLC27A2.
- 4.6296e-05 prot_Q6P1M0 [extracellular] + pmet_DOCO13EFATP [cytosol] => AMP [cytosol] + PPi [cytosol] + 13-Docosenoyl Coenzyme A [cytosol]. Absorption Or Uptake of 13-Docosenoic Acid into Cells (No4), encoded by SLC27A4.
- (2E)-decenoyl-CoA [peroxisome] + CoA [peroxisome] + H2O [peroxisome] + NAD+ [peroxisome] + 1.5288e-07 prot_Q08426 [extracellular] + 1.5288e-07 prot_P09110 [extracellular] + 1.5288e-07 prot_P51659 [extracellular] => acetyl-CoA [peroxisome] + H+ [peroxisome] + NADH [peroxisome] + octanoyl-CoA [peroxisome]. Fatty Acid Beta Oxidation (C10:1->C8:0), Peroxisomal (No1), encoded by ACAA1 and EHHADH and HSD17B4.
- (2E)-dodecenoyl-CoA [peroxisome] + CoA [peroxisome] + H2O [peroxisome] + NAD+ [peroxisome] + 1.5288e-07 prot_Q08426 [extracellular] + 1.5288e-07 prot_P09110 [extracellular] + 1.5288e-07 prot_P51659 [extracellular] => acetyl-CoA [peroxisome] + decanoyl-CoA [peroxisome] + H+ [peroxisome] + NADH [peroxisome]. Fatty Acid Beta Xoidation (C12:1->C10), Peroxisomal (No1), encoded by ACAA1 and EHHADH and HSD17B4.
- 2-hydroxyphytanoyl-CoA [peroxisome] + H2O [peroxisome] + NADP+ [peroxisome] + 7.4873e-05 prot_P51648 [extracellular] + 7.4873e-05 prot_Q9UJ83 [extracellular] => formyl-CoA [peroxisome] + 2 H+ [peroxisome] + NADPH [peroxisome] + pristanic acid [peroxisome]. Fatty Acid Alpha Oxidation (2-Hydroxyphytanoyl Coenzyme A) (NADP), Peroxisomal (No1), encoded by ALDH3A2 and HACL1.
- 2(S)-pristanal [peroxisome] + formyl-CoA [peroxisome] + 2.0576e-06 prot_Q9UJ83 [extracellular] => 3(S)-2-Hydroxyphytanoyl Coenzyme A [peroxisome]. RE3072X (reversible) (No1), encoded by HACL1.
- 3(S)-2-Hydroxyphytanoyl Coenzyme A [peroxisome] + 2.0576e-06 prot_Q9UJ83 [extracellular] => 2(S)-pristanal [peroxisome] + formyl-CoA [peroxisome]. RE3072X (No1), encoded by HACL1.
- ATP + CoA + pristanic acid => pmet_RE3074X in the peroxisome. Long-Chain-Fatty-Acid- Coenzyme A Ligase (arm), encoded by ACSL4 or ACSL3 or SLC27A2 or ACSL1 or ACSL5.
- 0.0095785 prot_O60488 [extracellular] + pmet_RE3074X [peroxisome] => (2S)-pristanoyl-CoA [peroxisome] + AMP [peroxisome] + PPi [peroxisome]. Long-Chain-Fatty-Acid- Coenzyme A Ligase (No1), encoded by ACSL4.
- (2S)-pristanoyl-CoA + AMP + PPi => pmet_RE3074X_REV in the peroxisome. Long-Chain-Fatty-Acid- Coenzyme A Ligase (reversible) (arm), encoded by ACSL4 or ACSL3 or SLC27A2 or ACSL1 or ACSL5.
- 0.00023148 prot_O60488 [extracellular] + pmet_RE3074X_REV [peroxisome] => ATP [peroxisome] + CoA [peroxisome] + pristanic acid [peroxisome]. Long-Chain-Fatty-Acid- Coenzyme A Ligase (reversible) (No1), encoded by ACSL4.
- ATP [peroxisome] + CoA [peroxisome] + pristanic acid [peroxisome] + 0.0095785 prot_O14975 [extracellular] => AMP [peroxisome] + PPi [peroxisome] + Pristanoyl Coenzyme A [peroxisome]. Fatty Acid Activation (C15), Peroxisomal (No1), encoded by SLC27A2.
- 3 CoA [peroxisome] + 3 H2O [peroxisome] + 3 NAD+ [peroxisome] + 2 O2 [peroxisome] + Pristanoyl Coenzyme A [peroxisome] + 4.5863e-07 prot_O15254 [extracellular] + 4.5863e-07 prot_Q08426 [extracellular] + 4.5863e-07 prot_P09110 [extracellular] + 4.5863e-07 prot_P51659 [extracellular] => acetyl-CoA [peroxisome] + 3 H+ [peroxisome] + 2 H2O2 [peroxisome] + 3 NADH [peroxisome] + 2 propanoyl-CoA [peroxisome] + 4,8 Dimethylnonanoyl Coenzyme A [peroxisome]. Peroxisomal Lumped Long Chain Fatty Acid Oxidation (No1), encoded by ACAA1 and ACOX3 and EHHADH and HSD17B4.
- H2O [peroxisome] + Pristanoyl Coenzyme A [peroxisome] + 8.4175e-07 prot_P49753 [extracellular] => CoA [peroxisome] + H+ [peroxisome] + pristanic acid [peroxisome]. Peroxisomal Acyl Coenzyme A Thioesterase (No1), encoded by ACOT2.
- CoA [peroxisome] + H2O [peroxisome] + NAD+ [peroxisome] + O2 [peroxisome] + Pristanoyl Coenzyme A [peroxisome] + 1.5288e-07 prot_O15254 [extracellular] + 1.5288e-07 prot_Q08426 [extracellular] + 1.5288e-07 prot_P09110 [extracellular] + 1.5288e-07 prot_P51659 [extracellular] => 4,8,12-trimethyltridecanoyl-CoA [peroxisome] + H+ [peroxisome] + H2O2 [peroxisome] + NADH [peroxisome] + propanoyl-CoA [peroxisome]. Fatty Acid Beta Oxidation (C15Br->C13Br), Peroxisomal (No1), encoded by ACAA1 and ACOX3 and EHHADH and HSD17B4.
- 4,8,12-trimethyltridecanoyl-CoA [peroxisome] + CoA [peroxisome] + H2O [peroxisome] + NAD+ [peroxisome] + O2 [peroxisome] + 1.5288e-07 prot_O15254 [extracellular] + 1.5288e-07 prot_Q08426 [extracellular] + 1.5288e-07 prot_P09110 [extracellular] + 1.5288e-07 prot_P51659 [extracellular] => acetyl-CoA [peroxisome] + H+ [peroxisome] + H2O2 [peroxisome] + NADH [peroxisome] + 2,6,10-Trimethyl Undecanoyl Coenzyme A [peroxisome]. Fatty Acid Beta Oxidation (C13Br->C11Br), Peroxisomal (No1), encoded by ACAA1 and ACOX3 and EHHADH and HSD17B4.
- CoA [peroxisome] + H+ [peroxisome] + H2O [peroxisome] + NAD+ [peroxisome] + O2 [peroxisome] + 2,6,10-Trimethyl Undecanoyl Coenzyme A [peroxisome] + 1.5288e-07 prot_O15254 [extracellular] + 1.5288e-07 prot_Q08426 [extracellular] + 1.5288e-07 prot_P09110 [extracellular] + 1.5288e-07 prot_P51659 [extracellular] => H2O2 [peroxisome] + NADH [peroxisome] + propanoyl-CoA [peroxisome] + 4,8 Dimethylnonanoyl Coenzyme A [peroxisome]. Fatty Acid Beta Oxidation (C11Br->C9Br), Peroxisomal (No1), encoded by ACAA1 and ACOX3 and EHHADH and HSD17B4.
- 0.00023148 prot_O95573 [extracellular] + pmet_RE3074X_REV [peroxisome] => ATP [peroxisome] + CoA [peroxisome] + pristanic acid [peroxisome]. Long-Chain-Fatty-Acid- Coenzyme A Ligase (reversible) (No2), encoded by ACSL3.
- 0.00023148 prot_O14975 [extracellular] + pmet_RE3074X_REV [peroxisome] => ATP [peroxisome] + CoA [peroxisome] + pristanic acid [peroxisome]. Long-Chain-Fatty-Acid- Coenzyme A Ligase (reversible) (No3), encoded by SLC27A2.
- 0.00023148 prot_P33121 [extracellular] + pmet_RE3074X_REV [peroxisome] => ATP [peroxisome] + CoA [peroxisome] + pristanic acid [peroxisome]. Long-Chain-Fatty-Acid- Coenzyme A Ligase (reversible) (No4), encoded by ACSL1.
- 0.00023148 prot_Q9ULC5 [extracellular] + pmet_RE3074X_REV [peroxisome] => ATP [peroxisome] + CoA [peroxisome] + pristanic acid [peroxisome]. Long-Chain-Fatty-Acid- Coenzyme A Ligase (reversible) (No5), encoded by ACSL5.
- 0.0095785 prot_O95573 [extracellular] + pmet_RE3074X [peroxisome] => (2S)-pristanoyl-CoA [peroxisome] + AMP [peroxisome] + PPi [peroxisome]. Long-Chain-Fatty-Acid- Coenzyme A Ligase (No2), encoded by ACSL3.
- 0.0095785 prot_O14975 [extracellular] + pmet_RE3074X [peroxisome] => (2S)-pristanoyl-CoA [peroxisome] + AMP [peroxisome] + PPi [peroxisome]. Long-Chain-Fatty-Acid- Coenzyme A Ligase (No3), encoded by SLC27A2.
- 0.0095785 prot_P33121 [extracellular] + pmet_RE3074X [peroxisome] => (2S)-pristanoyl-CoA [peroxisome] + AMP [peroxisome] + PPi [peroxisome]. Long-Chain-Fatty-Acid- Coenzyme A Ligase (No4), encoded by ACSL1.
- 0.0095785 prot_Q9ULC5 [extracellular] + pmet_RE3074X [peroxisome] => (2S)-pristanoyl-CoA [peroxisome] + AMP [peroxisome] + PPi [peroxisome]. Long-Chain-Fatty-Acid- Coenzyme A Ligase (No5), encoded by ACSL5.
- 2-hydroxyphytanoyl-CoA [peroxisome] + H2O [peroxisome] + NAD+ [peroxisome] + 7.9365e-05 prot_P51648 [extracellular] + 7.9365e-05 prot_Q9UJ83 [extracellular] => formyl-CoA [peroxisome] + 2 H+ [peroxisome] + NADH [peroxisome] + pristanic acid [peroxisome]. Fatty Acid Alpha Oxidation (2-Hydroxyphytanoyl Coenzyme A) (NAD), Peroxisomal (No1), encoded by ALDH3A2 and HACL1.
- CoA [mitochondria] + FAD [mitochondria] + H2O [mitochondria] + heptadecanoyl-CoA [mitochondria] + NAD+ [mitochondria] + 6.825e-06 prot_P49748 [extracellular] + 6.825e-06 prot_P40939 [extracellular] + 6.825e-06 prot_P55084 [extracellular] => acetyl-CoA [mitochondria] + FADH2 [mitochondria] + H+ [mitochondria] + NADH [mitochondria] + pentadecanoyl-CoA [mitochondria]. Fatty Acid Beta Oxidation (C17->C15), Mitochondrial (No1), encoded by ACADVL and HADHA and HADHB.
- 6 CoA + 6 FAD + 6 H2O + 6 NAD+ + pentadecanoyl-CoA => pmet_FAOXC150m in the mitochondria. Beta Oxidation of Long Chain Fatty Acid (Odd Chain) (arm), encoded by ACADM or ACADS.
- 1.4468e-05 prot_P11310 [extracellular] + pmet_FAOXC150m [mitochondria] => 6 acetyl-CoA [mitochondria] + 6 FADH2 [mitochondria] + 6 H+ [mitochondria] + 6 NADH [mitochondria] + propanoyl-CoA [mitochondria]. Beta Oxidation of Long Chain Fatty Acid (Odd Chain) (No1), encoded by ACADM.
- 6.825e-06 prot_P16219 [extracellular] + pmet_FAOXC150m [mitochondria] => 6 acetyl-CoA [mitochondria] + 6 FADH2 [mitochondria] + 6 H+ [mitochondria] + 6 NADH [mitochondria] + propanoyl-CoA [mitochondria]. Beta Oxidation of Long Chain Fatty Acid (Odd Chain) (No2), encoded by ACADS.
- CoA [mitochondria] + FAD [mitochondria] + H2O [mitochondria] + NAD+ [mitochondria] + pentadecanoyl-CoA [mitochondria] + 6.825e-06 prot_P49748 [extracellular] + 6.825e-06 prot_P40939 [extracellular] + 6.825e-06 prot_P55084 [extracellular] => acetyl-CoA [mitochondria] + FADH2 [mitochondria] + H+ [mitochondria] + NADH [mitochondria] + Tridecanoyl Coenzyme A [mitochondria]. Fatty Acid Beta Oxidation (C15->C13), Mitochondrial (No1), encoded by ACADVL and HADHA and HADHB.
- CoA [mitochondria] + FAD [mitochondria] + H2O [mitochondria] + NAD+ [mitochondria] + Tridecanoyl Coenzyme A [mitochondria] + 6.825e-06 prot_P49748 [extracellular] + 6.825e-06 prot_P40939 [extracellular] + 6.825e-06 prot_P55084 [extracellular] => acetyl-CoA [mitochondria] + FADH2 [mitochondria] + H+ [mitochondria] + NADH [mitochondria] + Undecanoyl Coenzyme A [mitochondria]. Fatty Acid Beta Oxidation (C13->C11), Mitochondrial (No1), encoded by ACADVL and HADHA and HADHB.
- CoA [mitochondria] + FAD [mitochondria] + H2O [mitochondria] + NAD+ [mitochondria] + Undecanoyl Coenzyme A [mitochondria] + 1.5288e-07 prot_P11310 [extracellular] + 1.5288e-07 prot_P30084 [extracellular] + 1.5288e-07 prot_Q16836 [extracellular] + 1.5288e-07 prot_P42765 [extracellular] => acetyl-CoA [mitochondria] + FADH2 [mitochondria] + H+ [mitochondria] + NADH [mitochondria] + Nonanoyl Coenzyme A [mitochondria]. Fatty Acid Beta Oxidation (C11->C9), Mitochondrial (No1), encoded by ACADM and ECHS1 and HADH and ACAA2.
- CoA [mitochondria] + FAD [mitochondria] + H2O [mitochondria] + NAD+ [mitochondria] + Nonanoyl Coenzyme A [mitochondria] + 1.5288e-07 prot_P11310 [extracellular] + 1.5288e-07 prot_P30084 [extracellular] + 1.5288e-07 prot_Q16836 [extracellular] + 1.5288e-07 prot_P42765 [extracellular] => acetyl-CoA [mitochondria] + FADH2 [mitochondria] + H+ [mitochondria] + NADH [mitochondria] + Heptanoyl Coenzyme A [mitochondria]. Fatty Acid Beta Oxidation (C9->C7), Mitochondrial (No1), encoded by ACADM and ECHS1 and HADH and ACAA2.
- CoA [mitochondria] + FAD [mitochondria] + H2O [mitochondria] + NAD+ [mitochondria] + Heptanoyl Coenzyme A [mitochondria] + 1.5288e-07 prot_P11310 [extracellular] + 1.5288e-07 prot_P30084 [extracellular] + 1.5288e-07 prot_Q16836 [extracellular] + 1.5288e-07 prot_P42765 [extracellular] => acetyl-CoA [mitochondria] + FADH2 [mitochondria] + H+ [mitochondria] + NADH [mitochondria] + Pentanoyl Coenzyme A [mitochondria]. Fatty Acid Beta Oxidation (C7->C5), Mitochondrial (No1), encoded by ACADM and ECHS1 and HADH and ACAA2.
- CoA [mitochondria] + FAD [mitochondria] + H2O [mitochondria] + NAD+ [mitochondria] + Pentanoyl Coenzyme A [mitochondria] + 1.5288e-07 prot_P16219 [extracellular] + 1.5288e-07 prot_P30084 [extracellular] + 1.5288e-07 prot_Q16836 [extracellular] + 1.5288e-07 prot_P42765 [extracellular] => acetyl-CoA [mitochondria] + FADH2 [mitochondria] + H+ [mitochondria] + NADH [mitochondria] + propanoyl-CoA [mitochondria]. Fatty Acid Beta Oxidation (C5->C3), Mitochondrial (No1), encoded by ACADS and ECHS1 and HADH and ACAA2.
- CoA [mitochondria] + FAD [mitochondria] + H2O [mitochondria] + linoleoyl-CoA [mitochondria] + NAD+ [mitochondria] + 6.825e-06 prot_P49748 [extracellular] + 6.825e-06 prot_P40939 [extracellular] + 6.825e-06 prot_P55084 [extracellular] => acetyl-CoA [mitochondria] + FADH2 [mitochondria] + H+ [mitochondria] + NADH [mitochondria] + 7,10-Hexadecadienoyl Coenzyme A [mitochondria]. Fatty Acid Beta Oxidation (C18:2->C16:2), Mitochondrial (No1), encoded by ACADVL and HADHA and HADHB.
- CoA [mitochondria] + FAD [mitochondria] + H2O [mitochondria] + NAD+ [mitochondria] + 7,10-Hexadecadienoyl Coenzyme A [mitochondria] + 6.825e-06 prot_P49748 [extracellular] + 6.825e-06 prot_P40939 [extracellular] + 6.825e-06 prot_P55084 [extracellular] => acetyl-CoA [mitochondria] + FADH2 [mitochondria] + H+ [mitochondria] + NADH [mitochondria] + 5,8-Tetradecadienoyl Coenzyme A [mitochondria]. Fatty Acid Beta Oxidation (C16:2->C14:2), Mitochondrial (No1), encoded by ACADVL and HADHA and HADHB.
- FAD [mitochondria] + H2O [mitochondria] + linoleoyl-CoA [mitochondria] + 2.3837e-06 prot_P49748 [extracellular] + 2.3837e-06 prot_P40939 [extracellular] => FADH2 [mitochondria] + 3-Hydroxyoctadecadienoyl Coenzyme A [mitochondria]. Fatty Acid Beta Oxidation (C18:2->C18:2Oh), Mitochondrial (No1), encoded by ACADVL and HADHA.
- (4Z,7Z,10Z,13Z,16Z)-docosapentaenoyl-CoA [mitochondria] + FAD [mitochondria] + 6.825e-06 prot_P49748 [extracellular] => FADH2 [mitochondria] + 2,4,7,10,13,16-Docosahexenoyl Coenzyme A [mitochondria]. Fatty Acid Beta Oxidation (C22:5->C22:6), Mitochondrial (No1), encoded by ACADVL.
- H+ [mitochondria] + NADPH [mitochondria] + 2,4,7,10,13,16-Docosahexenoyl Coenzyme A [mitochondria] + 2.924e-05 prot_Q16698 [extracellular] => NADP+ [mitochondria] + 3,7,10,13,16-Docosapentenoyl Coenzyme A [mitochondria]. Fatty Acid Beta Oxidation (C22:6->C22:5), Mitochondrial (No1), encoded by DECR1.
- 3,7,10,13,16-Docosapentenoyl Coenzyme A [mitochondria] + 1.0175e-05 prot_P42126 [extracellular] => 2,7,10,13,16-Docosapentenoyl Coenzyme A [mitochondria]. Isomerization (C22:5), Mitochondrial (No1), encoded by ECI1.
- CoA [mitochondria] + H2O [mitochondria] + NAD+ [mitochondria] + 2,7,10,13,16-Docosapentenoyl Coenzyme A [mitochondria] + 1.8769e-05 prot_P40939 [extracellular] + 1.8769e-05 prot_P55084 [extracellular] => acetyl-CoA [mitochondria] + H+ [mitochondria] + NADH [mitochondria] + 5,8,11,14-Eicosatetraenoyl Coenzyme A [mitochondria]. Fatty Acid Beta Oxidation (C22:5->C20:4), Mitochondrial (No1), encoded by HADHA and HADHB.
- CoA [mitochondria] + FAD [mitochondria] + H2O [mitochondria] + NAD+ [mitochondria] + 5,8,11,14-Eicosatetraenoyl Coenzyme A [mitochondria] + 6.825e-06 prot_P49748 [extracellular] + 6.825e-06 prot_P40939 [extracellular] + 6.825e-06 prot_P55084 [extracellular] => acetyl-CoA [mitochondria] + FADH2 [mitochondria] + H+ [mitochondria] + NADH [mitochondria] + 3,6,9,12-Octadecatetraenoyl Coenzyme A [mitochondria]. Fatty Acid Beta Oxidation (C20:4->C18:4), Mitochondrial (No1), encoded by ACADVL and HADHA and HADHB.
- 3,6,9,12-Octadecatetraenoyl Coenzyme A [mitochondria] + 1.0175e-05 prot_P42126 [extracellular] => 2,6,9,12-Octadecatetraenoyl Coenzyme A [mitochondria]. Isomerization of (C18:4), Mitochondrial (No1), encoded by ECI1.
- CoA [mitochondria] + H2O [mitochondria] + NAD+ [mitochondria] + 2,6,9,12-Octadecatetraenoyl Coenzyme A [mitochondria] + 1.8769e-05 prot_P40939 [extracellular] + 1.8769e-05 prot_P55084 [extracellular] => acetyl-CoA [mitochondria] + H+ [mitochondria] + NADH [mitochondria] + 4,7,10-Hexadecatrienoyl Coenzyme A [mitochondria]. Fatty Acid Beta Oxidation (C18:4->C16:3), Mitochondrial (No1), encoded by HADHA and HADHB.